beta-Lactam resistance - Escherichia coli O55:H7 RM12579 (EPEC)
KEGG pathway elr01501
Organism: Escherichia coli O55:H7 RM12579 (EPEC) (Prokaryotes > Bacteria > Enterobacteria > Escherichia)
Derived from the reference map by orthology, which does not show that the pathway is active here.
Only part of this genome's gene assignments is listed here.
Class: Human Diseases > Drug resistance: antimicrobial

Interactions and regulation (reference wiring, genes placed by orthology):
  Key: -> activation, -| inhibition, => induced expression, =| repressed expression, --- binding, -+- dissociation, ..> indirect effect, -/- lost interaction, ... state change.
  ampC -| beta-Lactam antibiotics
  beta-Lactam antibiotics -| mrcA; ECO55CA74_03915 [mrdA]; ECO55CA74_00415 [ftsI]; the complex of ECO55CA74_02800 [acrB] + tolC/ECO55CA74_07960 [oprM]
  beta-Lactam antibiotics -> ampG; oppB group (oppB, oppD, ECO55CA74_07370 [oppA], ECO55CA74_08190 [oppA], ECO55CA74_07380 [oppC], ECO55CA74_07390 [oppF]) (indirect effect)
  oppB group -> ECO55CA74_06670 [nagZ] (indirect effect)
  ampG -> ECO55CA74_06670 [nagZ] (indirect effect)
  ECO55CA74_26309 [blaTEM] -| beta-Lactam antibiotics

Genes:
  ECO55CA74_06670: beta-hexosaminidase [K01207; EC 3.2.1.52]
  ampC (ECO55CA74_23880): beta-lactamase/D-alanine carboxypeptidase [K01467; EC 3.5.2.6]
  ECO55CA74_00415: peptidoglycan synthase FtsI [K03587; EC 3.4.16.4]
  mrcA (ECO55CA74_19540): penicillin-binding protein 1a [K05366; EC 2.4.99.28, 3.4.16.4]
  ECO55CA74_03915: penicillin-binding protein 2 [K05515; EC 3.4.16.4]
  ampG (ECO55CA74_02650): MFS transporter, PAT family, beta-lactamase induction signal transducer AmpG [K08218]
  ECO55CA74_07390: oligopeptide ABC transporter ATP-binding protein OppF [K10823]
  tolC (ECO55CA74_17930): outer membrane channel protein [K12340]
  ECO55CA74_07370: oligopeptide ABC transporter substrate-binding protein OppA [K15580]
  ECO55CA74_08190: transport periplasmic protein [K15580]
  oppB (ECO55CA74_07375): oligopeptide transporter permease [K15581]
  ECO55CA74_07380: oligopeptide ABC transporter permease OppC [K15582]
  oppD (ECO55CA74_07385): oligopeptide transporter ATP-binding component [K15583]
  ECO55CA74_02800: multidrug efflux system protein AcrB [K18138]
  ECO55CA74_07960: multidrug efflux outer membrane protein EefC [K18139]
  ECO55CA74_26309: beta-lactamase TEM [K18698; EC 3.5.2.6]
